# Pyrimidine Metabolism (SMP0443397)

Organism: actinobacillus succinogenes 130Z
Category: Metabolite Pathway / Metabolic
Propagated by homology from SMP0000959

## Summary
The metabolism of pyrimidines begins with L-glutamine interacting with water molecule and a hydrogen carbonate through an ATP driven carbamoyl phosphate synthetase resulting in a hydrogen ion, an ADP, a phosphate, an L-glutamic acid and a carbamoyl phosphate. The latter compound interacts with an L-aspartic acid through a aspartate transcarbamylase resulting in a phosphate, a hydrogen ion and a N-carbamoyl-L-aspartate. The latter compound interacts with a hydrogen ion through a dihydroorotase resulting in the release of a water molecule and a 4,5-dihydroorotic acid. This compound interacts with an ubiquinone-1 through a dihydroorotate dehydrogenase, type 2 resulting in a release of an ubiquinol-1 and an orotic acid. The orotic acid then interacts with a phosphoribosyl pyrophosphate through a orotate phosphoribosyltransferase resulting in a pyrophosphate and an orotidylic acid. The latter compound then interacts with a hydrogen ion through an orotidine-5 '-phosphate decarboxylase, resulting in an release of carbon dioxide and an Uridine 5' monophosphate. The Uridine 5' monophosphate process to get phosphorylated by an ATP driven UMP kinase resulting in the release of an ADP and an Uridine 5--diphosphate. Uridine 5-diphosphate can be metabolized in multiple ways in order to produce a Deoxyuridine triphosphate. 1.-Uridine 5-diphosphate interacts with a reduced thioredoxin through a ribonucleoside diphosphate reductase 1 resulting in the release of a water molecule and an oxidized thioredoxin and an dUDP. The dUDP is then phosphorylated by an ATP through a nucleoside diphosphate kinase resulting in the release of an ADP and a DeoxyUridine triphosphate. 2.-Uridine 5-diphosphate interacts with a reduced NrdH glutaredoxin-like protein through a Ribonucleoside-diphosphate reductase 1 resulting in a release of a water molecule, an oxidized NrdH glutaredoxin-like protein and a dUDP. The dUDP is then phosphorylated by an ATP through a nucleoside diphosphate kinase resulting in the release of an ADP and a DeoxyUridine triphosphate. 3.-Uridine 5-diphosphate is phosphorylated by an ATP-driven nucleoside diphosphate kinase resulting in an ADP and an Uridinetriphosphate. The latter compound interacts with a reduced flavodoxin through ribonucleoside-triphosphate reductase resulting in the release of an oxidized flavodoxin, a water molecule and a Deoxyuridine triphosphate 4.-Uridine 5-diphosphate is phosphorylated by an ATP-driven nucleoside diphosphate kinase resulting in an ADP and an Uridinetriphosphate The uridine triphosphate interacts with a L-glutamine and a water molecule through an ATP driven CTP synthase resulting in an ADP, a phosphate, a hydrogen ion, an L-glutamic acid and a cytidine triphosphate. The cytidine triphosphate interacts with a reduced flavodoxin through a ribonucleoside-triphosphate reductase resulting in the release of a water molecule, an oxidized flavodoxin and a dCTP. The dCTP interacts with a water molecule and a hydrogen ion through a dCTP deaminase resulting in a release of an ammonium molecule and a Deoxyuridine triphosphate. 5.-Uridine 5-diphosphate is phosphorylated by an ATP-driven nucleoside diphosphate kinase resulting in an ADP and an Uridinetriphosphate The uridine triphosphate interacts with a L-glutamine and a water molecule through an ATP driven CTP synthase resulting in an ADP, a phosphate, a hydrogen ion, an L-glutamic acid and a cytidine triphosphate. The cytidine triphosphate then interacts spontaneously with a water molecule resulting in the release of a phosphate, a hydrogen ion and a CDP. The CDP then interacts with a reduced NrdH glutaredoxin-like protein through a ribonucleoside-diphosphate reductase 2 resulting in the release of a water molecule, an oxidized NrdH glutaredoxin-like protein and a dCDP. The dCDP is then phosphorylated through an ATP driven nucleoside diphosphate kinase resulting in an ADP and a dCTP. The dCTP interacts with a water molecule and a hydrogen ion through a dCTP deaminase resulting in a release of an ammonium molecule and a Deoxyuridine triphosphate. 6.-Uridine 5-diphosphate is phosphorylated by an ATP-driven nucleoside diphosphate kinase resulting in an ADP and an Uridinetriphosphate The uridine triphosphate interacts with a L-glutamine and a water molecule through an ATP driven CTP synthase resulting in an ADP, a phosphate, a hydrogen ion, an L-glutamic acid and a cytidine triphosphate. The cytidine triphosphate then interacts spontaneously with a water molecule resulting in the release of a phosphate, a hydrogen ion and a CDP. The CDP interacts with a reduced thioredoxin through a ribonucleoside diphosphate reductase 1 resulting in a release of a water molecule, an oxidized thioredoxin and a dCDP. The dCDP is then phosphorylated through an ATP driven nucleoside diphosphate kinase resulting in an ADP and a dCTP. The dCTP interacts with a water molecule and a hydrogen ion through a dCTP deaminase resulting in a release of an ammonium molecule and a Deoxyuridine triphosphate. The deoxyuridine triphosphate then interacts with a water molecule through a nucleoside triphosphate pyrophosphohydrolase resulting in a release of a hydrogen ion, a phosphate and a dUMP. The dUMP then interacts with a methenyltetrahydrofolate through a thymidylate synthase resulting in a dihydrofolic acid and a 5-thymidylic acid. Then 5-thymidylic acid is then phosphorylated through a nucleoside diphosphate kinase resulting in the release of an ADP and thymidine 5'-triphosphate.